Acylglycerides metabolism in Homo sapiens
Subsystem of ecModel_batch (SysBioChalmers/EnzymeConstrained_humanModels), a genome-scale metabolic model of Homo sapiens. It holds 111 reactions and 23 genes.

reaction | equation | compartment | EC | gene rule | PMID
(arm) | chylomicron -> pmet_HMR_0001 | extracellular | - | MGLL or ABHD12 or SDC1 or HSPG2 or ABHD6 | -
(No1) | pmet_HMR_0001 + 0.00024582 prot_Q99685 -> chylomicron remnant + 77243 TAG-chylomicron pool | extracellular | - | MGLL | -
(No2) | pmet_HMR_0001 + 0.00024582 prot_Q8N2K0 -> chylomicron remnant + 77243 TAG-chylomicron pool | extracellular | - | ABHD12 | -
(No3) | pmet_HMR_0001 + 0.00024582 prot_P18827 -> chylomicron remnant + 77243 TAG-chylomicron pool | extracellular | - | SDC1 | -
(No4) | pmet_HMR_0001 + 0.00024582 prot_P98160 -> chylomicron remnant + 77243 TAG-chylomicron pool | extracellular | - | HSPG2 | -
(No5) | pmet_HMR_0001 + 0.00024582 prot_Q9BV23 -> chylomicron remnant + 77243 TAG-chylomicron pool | extracellular | - | ABHD6 | -
(arm) | 1,2-diacylglycerol-chylomicron pool + H2O -> pmet_HMR_0003 | extracellular | - | PNPLA4 or LIPE or PNPLA3 or LIPG or DAGLA or DAGLB or PNPLA2 | -
(No1) | pmet_HMR_0003 + 3.1095e-08 prot_P41247 -> 1-acylglycerol-chylomicron pool + fatty acid-chylomicron pool | extracellular | - | PNPLA4 | -
(No2) | pmet_HMR_0003 + 3.4722e-07 prot_Q05469 -> 1-acylglycerol-chylomicron pool + fatty acid-chylomicron pool | extracellular | - | LIPE | -
(No3) | 3.1095e-08 prot_Q9NST1 + pmet_HMR_0003 -> 1-acylglycerol-chylomicron pool + fatty acid-chylomicron pool | extracellular | - | PNPLA3 | -
(No4) | pmet_HMR_0003 + 3.1095e-08 prot_Q9Y5X9 -> 1-acylglycerol-chylomicron pool + fatty acid-chylomicron pool | extracellular | - | LIPG | -
(No5) | pmet_HMR_0003 + 4.2735e-08 prot_Q9Y4D2 -> 1-acylglycerol-chylomicron pool + fatty acid-chylomicron pool | extracellular | - | DAGLA | -
(No6) | pmet_HMR_0003 + 4.2735e-08 prot_Q8NCG7 -> 1-acylglycerol-chylomicron pool + fatty acid-chylomicron pool | extracellular | - | DAGLB | -
(No7) | pmet_HMR_0003 + 3.1095e-08 prot_Q96AD5 -> 1-acylglycerol-chylomicron pool + fatty acid-chylomicron pool | extracellular | - | PNPLA2 | -
(arm) | 1-acylglycerol-chylomicron pool + H2O -> pmet_HMR_0005 | cytosol | - | MGLL or ABHD12 or ABHD6 | -
(No1) | 0.00024582 prot_Q99685 [extracellular] + pmet_HMR_0005 [cytosol] -> glycerol [cytosol] + fatty acid-chylomicron pool [cytosol] | several | - | MGLL | -
(No2) | 0.00024582 prot_Q8N2K0 [extracellular] + pmet_HMR_0005 [cytosol] -> glycerol [cytosol] + fatty acid-chylomicron pool [cytosol] | several | - | ABHD12 | -
(No3) | 0.00024582 prot_Q9BV23 [extracellular] + pmet_HMR_0005 [cytosol] -> glycerol [cytosol] + fatty acid-chylomicron pool [cytosol] | several | - | ABHD6 | -
(No1) | FAD [mitochondria] + sn-glycerol-3-phosphate [mitochondria] + 8.3417e-06 prot_P43304 [extracellular] -> DHAP [mitochondria] + FADH2 [mitochondria] | several | - | GPD2 | -
(arm) | 1,2-diacylglycerol-LD-PI pool + H2O -> pmet_HMR_0668 | cytosol | - | PNPLA4 or LIPE or PNPLA3 or LIPG or DAGLA or DAGLB or PNPLA2 | -
(No1) | 3.1095e-08 prot_P41247 [extracellular] + pmet_HMR_0668 [cytosol] -> 1-acylglycerol-LD-PI pool [cytosol] + H+ [cytosol] + fatty acid pool [cytosol] | several | - | PNPLA4 | -
(arm) | 1-acylglycerol-LD-PI pool + H2O -> pmet_HMR_0683 | cytosol | - | MGLL or ABHD12 or ABHD6 | -
(No1) | 0.00024582 prot_Q99685 [extracellular] + pmet_HMR_0683 [cytosol] -> glycerol [cytosol] + H+ [cytosol] + fatty acid pool [cytosol] | several | - | MGLL | -
(No2) | 0.00024582 prot_Q8N2K0 [extracellular] + pmet_HMR_0683 [cytosol] -> glycerol [cytosol] + H+ [cytosol] + fatty acid pool [cytosol] | several | - | ABHD12 | -
(No3) | 0.00024582 prot_Q9BV23 [extracellular] + pmet_HMR_0683 [cytosol] -> glycerol [cytosol] + H+ [cytosol] + fatty acid pool [cytosol] | several | - | ABHD6 | -
(No2) | 3.4722e-07 prot_Q05469 [extracellular] + pmet_HMR_0668 [cytosol] -> 1-acylglycerol-LD-PI pool [cytosol] + H+ [cytosol] + fatty acid pool [cytosol] | several | - | LIPE | -
(No3) | 3.1095e-08 prot_Q9NST1 [extracellular] + pmet_HMR_0668 [cytosol] -> 1-acylglycerol-LD-PI pool [cytosol] + H+ [cytosol] + fatty acid pool [cytosol] | several | - | PNPLA3 | -
(No4) | 3.1095e-08 prot_Q9Y5X9 [extracellular] + pmet_HMR_0668 [cytosol] -> 1-acylglycerol-LD-PI pool [cytosol] + H+ [cytosol] + fatty acid pool [cytosol] | several | - | LIPG | -
(No5) | 4.2735e-08 prot_Q9Y4D2 [extracellular] + pmet_HMR_0668 [cytosol] -> 1-acylglycerol-LD-PI pool [cytosol] + H+ [cytosol] + fatty acid pool [cytosol] | several | - | DAGLA | -
(No6) | 4.2735e-08 prot_Q8NCG7 [extracellular] + pmet_HMR_0668 [cytosol] -> 1-acylglycerol-LD-PI pool [cytosol] + H+ [cytosol] + fatty acid pool [cytosol] | several | - | DAGLB | -
(No7) | 3.1095e-08 prot_Q96AD5 [extracellular] + pmet_HMR_0668 [cytosol] -> 1-acylglycerol-LD-PI pool [cytosol] + H+ [cytosol] + fatty acid pool [cytosol] | several | - | PNPLA2 | -
(arm) | 1,2-diacylglycerol-LD-PC pool + H2O -> pmet_HMR_0669 | cytosol | - | PNPLA4 or LIPE or PNPLA3 or LIPG or DAGLA or DAGLB or PNPLA2 | -
(No1) | 3.1095e-08 prot_P41247 [extracellular] + pmet_HMR_0669 [cytosol] -> 1-acylglycerol-LD-PC pool [cytosol] + H+ [cytosol] + fatty acid pool [cytosol] | several | - | PNPLA4 | -
(arm) | 1-acylglycerol-LD-PC pool + H2O -> pmet_HMR_0680 | cytosol | - | MGLL or ABHD12 or ABHD6 | -
(No1) | 0.00024582 prot_Q99685 [extracellular] + pmet_HMR_0680 [cytosol] -> glycerol [cytosol] + H+ [cytosol] + fatty acid pool [cytosol] | several | - | MGLL | -
(No2) | 0.00024582 prot_Q8N2K0 [extracellular] + pmet_HMR_0680 [cytosol] -> glycerol [cytosol] + H+ [cytosol] + fatty acid pool [cytosol] | several | - | ABHD12 | -
(No3) | 0.00024582 prot_Q9BV23 [extracellular] + pmet_HMR_0680 [cytosol] -> glycerol [cytosol] + H+ [cytosol] + fatty acid pool [cytosol] | several | - | ABHD6 | -
(No2) | 3.4722e-07 prot_Q05469 [extracellular] + pmet_HMR_0669 [cytosol] -> 1-acylglycerol-LD-PC pool [cytosol] + H+ [cytosol] + fatty acid pool [cytosol] | several | - | LIPE | -
(No3) | 3.1095e-08 prot_Q9NST1 [extracellular] + pmet_HMR_0669 [cytosol] -> 1-acylglycerol-LD-PC pool [cytosol] + H+ [cytosol] + fatty acid pool [cytosol] | several | - | PNPLA3 | -
(No4) | 3.1095e-08 prot_Q9Y5X9 [extracellular] + pmet_HMR_0669 [cytosol] -> 1-acylglycerol-LD-PC pool [cytosol] + H+ [cytosol] + fatty acid pool [cytosol] | several | - | LIPG | -
(No5) | 4.2735e-08 prot_Q9Y4D2 [extracellular] + pmet_HMR_0669 [cytosol] -> 1-acylglycerol-LD-PC pool [cytosol] + H+ [cytosol] + fatty acid pool [cytosol] | several | - | DAGLA | -
(No6) | 4.2735e-08 prot_Q8NCG7 [extracellular] + pmet_HMR_0669 [cytosol] -> 1-acylglycerol-LD-PC pool [cytosol] + H+ [cytosol] + fatty acid pool [cytosol] | several | - | DAGLB | -
(No7) | 3.1095e-08 prot_Q96AD5 [extracellular] + pmet_HMR_0669 [cytosol] -> 1-acylglycerol-LD-PC pool [cytosol] + H+ [cytosol] + fatty acid pool [cytosol] | several | - | PNPLA2 | -
(arm) | 1,2-diacylglycerol-LD-PE pool + H2O -> pmet_HMR_0670 | cytosol | - | PNPLA4 or LIPE or PNPLA3 or LIPG or DAGLA or DAGLB or PNPLA2 | -
(No1) | 3.1095e-08 prot_P41247 [extracellular] + pmet_HMR_0670 [cytosol] -> 1-acylglycerol-LD-PE pool [cytosol] + H+ [cytosol] + fatty acid pool [cytosol] | several | - | PNPLA4 | -
(arm) | 1-acylglycerol-LD-PE pool + H2O -> pmet_HMR_0681 | cytosol | - | MGLL or ABHD12 or ABHD6 | -
(No1) | 0.00024582 prot_Q99685 [extracellular] + pmet_HMR_0681 [cytosol] -> glycerol [cytosol] + H+ [cytosol] + fatty acid pool [cytosol] | several | - | MGLL | -
(No2) | 0.00024582 prot_Q8N2K0 [extracellular] + pmet_HMR_0681 [cytosol] -> glycerol [cytosol] + H+ [cytosol] + fatty acid pool [cytosol] | several | - | ABHD12 | -
(No3) | 0.00024582 prot_Q9BV23 [extracellular] + pmet_HMR_0681 [cytosol] -> glycerol [cytosol] + H+ [cytosol] + fatty acid pool [cytosol] | several | - | ABHD6 | -
(No2) | 3.4722e-07 prot_Q05469 [extracellular] + pmet_HMR_0670 [cytosol] -> 1-acylglycerol-LD-PE pool [cytosol] + H+ [cytosol] + fatty acid pool [cytosol] | several | - | LIPE | -
(No3) | 3.1095e-08 prot_Q9NST1 [extracellular] + pmet_HMR_0670 [cytosol] -> 1-acylglycerol-LD-PE pool [cytosol] + H+ [cytosol] + fatty acid pool [cytosol] | several | - | PNPLA3 | -
(No4) | 3.1095e-08 prot_Q9Y5X9 [extracellular] + pmet_HMR_0670 [cytosol] -> 1-acylglycerol-LD-PE pool [cytosol] + H+ [cytosol] + fatty acid pool [cytosol] | several | - | LIPG | -
(No5) | 4.2735e-08 prot_Q9Y4D2 [extracellular] + pmet_HMR_0670 [cytosol] -> 1-acylglycerol-LD-PE pool [cytosol] + H+ [cytosol] + fatty acid pool [cytosol] | several | - | DAGLA | -
(No6) | 4.2735e-08 prot_Q8NCG7 [extracellular] + pmet_HMR_0670 [cytosol] -> 1-acylglycerol-LD-PE pool [cytosol] + H+ [cytosol] + fatty acid pool [cytosol] | several | - | DAGLB | -
(No7) | 3.1095e-08 prot_Q96AD5 [extracellular] + pmet_HMR_0670 [cytosol] -> 1-acylglycerol-LD-PE pool [cytosol] + H+ [cytosol] + fatty acid pool [cytosol] | several | - | PNPLA2 | -
(arm) | 1,2-diacylglycerol-LD-PS pool + H2O -> pmet_HMR_0671 | cytosol | - | PNPLA4 or LIPE or PNPLA3 or LIPG or DAGLA or DAGLB or PNPLA2 | -
(No1) | 3.1095e-08 prot_P41247 [extracellular] + pmet_HMR_0671 [cytosol] -> 1-acylglycerol-LD-PS pool [cytosol] + H+ [cytosol] + fatty acid pool [cytosol] | several | - | PNPLA4 | -
(arm) | 1-acylglycerol-LD-PS pool + H2O -> pmet_HMR_0682 | cytosol | - | MGLL or ABHD12 or ABHD6 | -
(No1) | 0.00024582 prot_Q99685 [extracellular] + pmet_HMR_0682 [cytosol] -> glycerol [cytosol] + H+ [cytosol] + fatty acid pool [cytosol] | several | - | MGLL | -
(No2) | 0.00024582 prot_Q8N2K0 [extracellular] + pmet_HMR_0682 [cytosol] -> glycerol [cytosol] + H+ [cytosol] + fatty acid pool [cytosol] | several | - | ABHD12 | -
(No3) | 0.00024582 prot_Q9BV23 [extracellular] + pmet_HMR_0682 [cytosol] -> glycerol [cytosol] + H+ [cytosol] + fatty acid pool [cytosol] | several | - | ABHD6 | -
(No2) | 3.4722e-07 prot_Q05469 [extracellular] + pmet_HMR_0671 [cytosol] -> 1-acylglycerol-LD-PS pool [cytosol] + H+ [cytosol] + fatty acid pool [cytosol] | several | - | LIPE | -
(No3) | 3.1095e-08 prot_Q9NST1 [extracellular] + pmet_HMR_0671 [cytosol] -> 1-acylglycerol-LD-PS pool [cytosol] + H+ [cytosol] + fatty acid pool [cytosol] | several | - | PNPLA3 | -
(No4) | 3.1095e-08 prot_Q9Y5X9 [extracellular] + pmet_HMR_0671 [cytosol] -> 1-acylglycerol-LD-PS pool [cytosol] + H+ [cytosol] + fatty acid pool [cytosol] | several | - | LIPG | -
(No5) | 4.2735e-08 prot_Q9Y4D2 [extracellular] + pmet_HMR_0671 [cytosol] -> 1-acylglycerol-LD-PS pool [cytosol] + H+ [cytosol] + fatty acid pool [cytosol] | several | - | DAGLA | -
(No6) | 4.2735e-08 prot_Q8NCG7 [extracellular] + pmet_HMR_0671 [cytosol] -> 1-acylglycerol-LD-PS pool [cytosol] + H+ [cytosol] + fatty acid pool [cytosol] | several | - | DAGLB | -
(No7) | 3.1095e-08 prot_Q96AD5 [extracellular] + pmet_HMR_0671 [cytosol] -> 1-acylglycerol-LD-PS pool [cytosol] + H+ [cytosol] + fatty acid pool [cytosol] | several | - | PNPLA2 | -
(arm) | 1,2-diacylglycerol-LD-SM pool + H2O -> pmet_HMR_0672 | cytosol | - | PNPLA4 or LIPE or PNPLA3 or LIPG or DAGLA or DAGLB or PNPLA2 | -
(No1) | 3.1095e-08 prot_P41247 [extracellular] + pmet_HMR_0672 [cytosol] -> 1-acylglycerol-LD-SM pool [cytosol] + H+ [cytosol] + fatty acid pool [cytosol] | several | - | PNPLA4 | -
(arm) | 1-acylglycerol-LD-SM pool + H2O -> pmet_HMR_0684 | cytosol | - | MGLL or ABHD12 or ABHD6 | -
(No1) | 0.00024582 prot_Q99685 [extracellular] + pmet_HMR_0684 [cytosol] -> glycerol [cytosol] + H+ [cytosol] + fatty acid pool [cytosol] | several | - | MGLL | -
(No2) | 0.00024582 prot_Q8N2K0 [extracellular] + pmet_HMR_0684 [cytosol] -> glycerol [cytosol] + H+ [cytosol] + fatty acid pool [cytosol] | several | - | ABHD12 | -
(No3) | 0.00024582 prot_Q9BV23 [extracellular] + pmet_HMR_0684 [cytosol] -> glycerol [cytosol] + H+ [cytosol] + fatty acid pool [cytosol] | several | - | ABHD6 | -
(No2) | 3.4722e-07 prot_Q05469 [extracellular] + pmet_HMR_0672 [cytosol] -> 1-acylglycerol-LD-SM pool [cytosol] + H+ [cytosol] + fatty acid pool [cytosol] | several | - | LIPE | -
(No3) | 3.1095e-08 prot_Q9NST1 [extracellular] + pmet_HMR_0672 [cytosol] -> 1-acylglycerol-LD-SM pool [cytosol] + H+ [cytosol] + fatty acid pool [cytosol] | several | - | PNPLA3 | -
(No4) | 3.1095e-08 prot_Q9Y5X9 [extracellular] + pmet_HMR_0672 [cytosol] -> 1-acylglycerol-LD-SM pool [cytosol] + H+ [cytosol] + fatty acid pool [cytosol] | several | - | LIPG | -
(No5) | 4.2735e-08 prot_Q9Y4D2 [extracellular] + pmet_HMR_0672 [cytosol] -> 1-acylglycerol-LD-SM pool [cytosol] + H+ [cytosol] + fatty acid pool [cytosol] | several | - | DAGLA | -
(No6) | 4.2735e-08 prot_Q8NCG7 [extracellular] + pmet_HMR_0672 [cytosol] -> 1-acylglycerol-LD-SM pool [cytosol] + H+ [cytosol] + fatty acid pool [cytosol] | several | - | DAGLB | -
(No7) | 3.1095e-08 prot_Q96AD5 [extracellular] + pmet_HMR_0672 [cytosol] -> 1-acylglycerol-LD-SM pool [cytosol] + H+ [cytosol] + fatty acid pool [cytosol] | several | - | PNPLA2 | -
(No1) | DHAP [cytosol] + acyl-CoA pool [cytosol] + 0.08813 prot_O15228 [extracellular] -> acylglycerone-phosphate [cytosol] + CoA [cytosol] | several | - | GNPAT | -
(arm) | 1,2-diacylglycerol-LD-TAG pool + ATP -> pmet_HMR_0604 | cytosol | - | DGKG or DGKA or DGKD or DGKH or DGKQ or DGKZ or DGKE | -
(No1) | pmet_HMR_0604 [cytosol] + 1.2077e-05 prot_P49619 [extracellular] -> ADP [cytosol] + H+ [cytosol] + phosphatidate-LD-TAG pool [cytosol] | several | - | DGKG | -
(No2) | pmet_HMR_0604 [cytosol] + 1.2077e-05 prot_P23743 [extracellular] -> ADP [cytosol] + H+ [cytosol] + phosphatidate-LD-TAG pool [cytosol] | several | - | DGKA | -
(No3) | pmet_HMR_0604 [cytosol] + 1.2077e-05 prot_Q16760 [extracellular] -> ADP [cytosol] + H+ [cytosol] + phosphatidate-LD-TAG pool [cytosol] | several | - | DGKD | -
(No4) | pmet_HMR_0604 [cytosol] + 1.2077e-05 prot_Q86XP1 [extracellular] -> ADP [cytosol] + H+ [cytosol] + phosphatidate-LD-TAG pool [cytosol] | several | - | DGKH | -
(No5) | pmet_HMR_0604 [cytosol] + 1.2077e-05 prot_P52824 [extracellular] -> ADP [cytosol] + H+ [cytosol] + phosphatidate-LD-TAG pool [cytosol] | several | - | DGKQ | -
(No6) | pmet_HMR_0604 [cytosol] + 1.2077e-05 prot_Q13574 [extracellular] -> ADP [cytosol] + H+ [cytosol] + phosphatidate-LD-TAG pool [cytosol] | several | - | DGKZ | -
(No7) | pmet_HMR_0604 [cytosol] + 1.2077e-05 prot_P52429 [extracellular] -> ADP [cytosol] + H+ [cytosol] + phosphatidate-LD-TAG pool [cytosol] | several | - | DGKE | -
(arm) | 1,2-diacylglycerol-LD-TAG pool + acyl-CoA pool -> pmet_HMR_0605 | cytosol | - | DGAT2 or DGAT1 | -
(No1) | pmet_HMR_0605 [cytosol] + 0.031746 prot_Q96PD7 [extracellular] -> CoA [cytosol] + TAG-LD pool [cytosol] | several | - | DGAT2 | -
(arm) | H2O + TAG-LD pool -> pmet_HMR_0665 | cytosol | - | PNPLA4 or LIPE or PNPLA3 or LIPG or DAGLA or DAGLB or PNPLA2 | -
(No1) | 3.1095e-08 prot_P41247 [extracellular] + pmet_HMR_0665 [cytosol] -> 1,2-diacylglycerol-LD-TAG pool [cytosol] + H+ [cytosol] + fatty acid pool [cytosol] | several | - | PNPLA4 | -
(arm) | 1,2-diacylglycerol-LD-TAG pool + H2O -> pmet_HMR_0667 | cytosol | - | PNPLA4 or LIPE or PNPLA3 or LIPG or DAGLA or DAGLB or PNPLA2 | -
(No1) | 3.1095e-08 prot_P41247 [extracellular] + pmet_HMR_0667 [cytosol] -> 1-acylglycerol-LD-TG1 pool [cytosol] + H+ [cytosol] + fatty acid pool [cytosol] | several | - | PNPLA4 | -
(arm) | 1-acylglycerol-LD-TG1 pool + H2O -> pmet_HMR_0679 | cytosol | - | MGLL or ABHD12 or ABHD6 | -
(No1) | 0.00024582 prot_Q99685 [extracellular] + pmet_HMR_0679 [cytosol] -> glycerol [cytosol] + H+ [cytosol] + fatty acid pool [cytosol] | several | - | MGLL | -
(No2) | 0.00024582 prot_Q8N2K0 [extracellular] + pmet_HMR_0679 [cytosol] -> glycerol [cytosol] + H+ [cytosol] + fatty acid pool [cytosol] | several | - | ABHD12 | -
(No3) | 0.00024582 prot_Q9BV23 [extracellular] + pmet_HMR_0679 [cytosol] -> glycerol [cytosol] + H+ [cytosol] + fatty acid pool [cytosol] | several | - | ABHD6 | -
(No2) | 3.4722e-07 prot_Q05469 [extracellular] + pmet_HMR_0667 [cytosol] -> 1-acylglycerol-LD-TG1 pool [cytosol] + H+ [cytosol] + fatty acid pool [cytosol] | several | - | LIPE | -
(No3) | 3.1095e-08 prot_Q9NST1 [extracellular] + pmet_HMR_0667 [cytosol] -> 1-acylglycerol-LD-TG1 pool [cytosol] + H+ [cytosol] + fatty acid pool [cytosol] | several | - | PNPLA3 | -
(No4) | 3.1095e-08 prot_Q9Y5X9 [extracellular] + pmet_HMR_0667 [cytosol] -> 1-acylglycerol-LD-TG1 pool [cytosol] + H+ [cytosol] + fatty acid pool [cytosol] | several | - | LIPG | -
(No5) | 4.2735e-08 prot_Q9Y4D2 [extracellular] + pmet_HMR_0667 [cytosol] -> 1-acylglycerol-LD-TG1 pool [cytosol] + H+ [cytosol] + fatty acid pool [cytosol] | several | - | DAGLA | -
(No6) | 4.2735e-08 prot_Q8NCG7 [extracellular] + pmet_HMR_0667 [cytosol] -> 1-acylglycerol-LD-TG1 pool [cytosol] + H+ [cytosol] + fatty acid pool [cytosol] | several | - | DAGLB | -
(No7) | 3.1095e-08 prot_Q96AD5 [extracellular] + pmet_HMR_0667 [cytosol] -> 1-acylglycerol-LD-TG1 pool [cytosol] + H+ [cytosol] + fatty acid pool [cytosol] | several | - | PNPLA2 | -
(No2) | 3.4722e-07 prot_Q05469 [extracellular] + pmet_HMR_0665 [cytosol] -> 1,2-diacylglycerol-LD-TAG pool [cytosol] + H+ [cytosol] + fatty acid pool [cytosol] | several | - | LIPE | -
(No3) | 3.1095e-08 prot_Q9NST1 [extracellular] + pmet_HMR_0665 [cytosol] -> 1,2-diacylglycerol-LD-TAG pool [cytosol] + H+ [cytosol] + fatty acid pool [cytosol] | several | - | PNPLA3 | -
(No4) | 3.1095e-08 prot_Q9Y5X9 [extracellular] + pmet_HMR_0665 [cytosol] -> 1,2-diacylglycerol-LD-TAG pool [cytosol] + H+ [cytosol] + fatty acid pool [cytosol] | several | - | LIPG | -
(No5) | 4.2735e-08 prot_Q9Y4D2 [extracellular] + pmet_HMR_0665 [cytosol] -> 1,2-diacylglycerol-LD-TAG pool [cytosol] + H+ [cytosol] + fatty acid pool [cytosol] | several | - | DAGLA | -
(No6) | 4.2735e-08 prot_Q8NCG7 [extracellular] + pmet_HMR_0665 [cytosol] -> 1,2-diacylglycerol-LD-TAG pool [cytosol] + H+ [cytosol] + fatty acid pool [cytosol] | several | - | DAGLB | -
(No7) | 3.1095e-08 prot_Q96AD5 [extracellular] + pmet_HMR_0665 [cytosol] -> 1,2-diacylglycerol-LD-TAG pool [cytosol] + H+ [cytosol] + fatty acid pool [cytosol] | several | - | PNPLA2 | -
(No2) | pmet_HMR_0605 [cytosol] + 0.031746 prot_O75907 [extracellular] -> CoA [cytosol] + TAG-LD pool [cytosol] | several | - | DGAT1 | -